One subsystem of rc_C_griseus (natJimenez/eukaryo_methods), a genome-scale metabolic model of an organism or community that the file does not name: 11 reactions and 7 genes.
The model file names no subsystems; reactions are grouped by the subsystem or pathway that their identifiers have in BiGG, VMH, KEGG or MetaCyc, so a group may be only a fragment of its pathway.

1. chloroacetaldehyde dehydrogenase, EC 1.2.1.4
   chloroacetaldehyde + NAD+ + H2O <-> 2-chloroacetate + NADH + 2 H+  (system)
   Genes: EGW12364.1 or EGW04004.1
   Rhea 30048; KEGG R05286

2. trans-3-Chloro-2-propene-1-ol:NAD+ oxidoreductase, EC 1.1.1.1
   trans-3-Chloro-2-propene-1-ol + NAD+ <-> trans-3-Chloroallyl aldehyde + NADH + H+  (system)
   Genes: EGW03289.1 or EGW12439.1
   KEGG R05233

3. R05237, EC 1.2.1.3
   trans-3-Chloroallyl aldehyde + H2O <-> trans-3-Chloroacrylic acid + 2 H+  (system)
   Genes: EGW12364.1 or EGW04004.1
   KEGG R05237

4. cis-3-chloro-2-propene-1-ol:NAD+ oxidoreductase, EC 1.1.1.1
   cis-3-Chloro-2-propene-1-ol + NAD+ <-> cis-3-Chloroallyl aldehyde + NADH + H+  (system)
   Genes: EGW03289.1 or EGW12439.1
   KEGG R05234

5. R05238, EC 1.2.1.3
   cis-3-Chloroallyl aldehyde + H2O <-> cis-3-Chloroacrylic acid + 2 H+  (system)
   Genes: EGW12364.1 or EGW04004.1
   KEGG R05238

6. ethylene oxide hydrolase, EC 3.3.2.10
   ethylene oxide + H2O <-> ethylene glycol  (system)
   Genes: EGW05787.1 or EGW07957.1 or EGV95481.1
   KEGG R05842

7. R09142
   TCE epoxide <-> carbon monoxide  (system)
   KEGG R09142

8. R09143
   TCE epoxide <-> 2,2-dichloroacetate  (system)
   KEGG R09143

9. R09144
   TCE epoxide <-> glyoxylate  (system)
   KEGG R09144

10. R09145
   TCE epoxide <-> formate  (system)
   KEGG R09145

11. R09149, EC 1.1.-.-
   trichloroethanol <-> Chloral  (system)
   KEGG R09149

Subsystem: Chloroalkane and chloroalkene degradation